One subsystem of complete metabolite info (LewisLabUCSD/celegans_reconciliation), a genome-scale metabolic model of an organism or community that the file does not name: 7 reactions and 2 genes.

1. RXN909_260_c, EC 2.3.2.4
   L-glutamyl-asparagine [mitochondrion] => 5-oxoproline [cytosol] + L-asparagine [cytosol]
   Genes: C44B7.7
   Note: proteins: C44B7.7

2. 5-oxoprolinase (ATP-hydrolysing), EC 3.5.2.9
   5-oxoproline [cytosol] + 2 H2O [cytosol] + ATP [cytosol] => phosphate [cytosol] + 2 H+ [mitochondrion] + L-glutamate [extracellular space] + ADP [nucleus]
   Genes: Y38F2AR.12
   Note: proteins: MONOMER909-2408

3. RXN909_241_c, EC 2.3.2.4
   L-glutamyl-methionine [mitochondrion] => 5-oxoproline [cytosol] + H+ [mitochondrion] + L-methionine [cytosol]
   Genes: C44B7.7
   Note: proteins: C44B7.7

4. RXN909_238_c, EC 2.3.2.4
   L-glutamyl-Serine [extracellular space] => 5-oxoproline [cytosol] + H+ [mitochondrion] + L-serine [cytosol]
   Genes: C44B7.7
   Note: proteins: C44B7.7

5. RXN909_237_c, EC 2.3.2.4
   Gamma-L-glutamyl-D-alanine [cytosol] => 5-oxoproline [cytosol] + H+ [mitochondrion] + L-alanine [cytosol]
   Genes: C44B7.7
   Note: proteins: C44B7.7

6. RXN909_239_c, EC 2.3.2.4
   L-gamma-glutamylcysteine [cytosol] => 5-oxoproline [cytosol] + H+ [mitochondrion] + L-cysteine [mitochondrion]
   Genes: C44B7.7
   Note: proteins: C44B7.7

7. RXN909_240_c, EC 2.3.2.4
   L-glutamyl-glutamine [extracellular space] => 5-oxoproline [cytosol] + H+ [mitochondrion] + L-glutamine [mitochondrion]
   Genes: C44B7.7
   Note: proteins: C44B7.7

Genes: C44B7.7, Y38F2AR.12

Subsystem: gamma-glutamyl cycle